One subsystem of EMBL GEMs Acinetobacter baumannii AB030, a genome-scale metabolic model of Acinetobacter baumannii AB030: 3 reactions and 6 genes.
The model file names no subsystems; reactions are grouped by the subsystem or pathway that their identifiers have in BiGG, VMH, KEGG or MetaCyc, so a group may be only a fragment of its pathway.

- H+ [periplasm] + 3 Hydroxyphenylacetic acid [periplasm] => H+ [cytosol] + 3 Hydroxyphenylacetic acid [cytosol]. HPA permease, encoded by WP_000080820.1 or WP_000345069.1 or WP_000381876.1 or WP_024437584.1.
- H+ + Nicotinamide adenine dinucleotide - reduced + O2 + 3 Hydroxyphenylacetic acid => H2O + Nicotinamide adenine dinucleotide + 3-4-Dihydroxyphenylacetate in the cytosol. HPA monooxygenase (EC 1.14.14.9), no gene assigned.
- Phenylacetic acid [extracellular space] <=> Phenylacetic acid [periplasm]. Phenylacetic acid transport via outer membrane porin, encoded by WP_000041308.1 or FQU82_RS09985 [WP_000734917_1].

Subsystem: Aromatic Acid Breakdown